Carotenoid biosynthesis in Belliella baltica DSM 15883
Subsystem of KBase model GCF_000265405.1, a genome-scale metabolic model of Belliella baltica DSM 15883. It holds 3 reactions and 1 gene.
The model file names no subsystems; reactions are grouped by the subsystem or pathway that their identifiers have in BiGG, VMH, KEGG or MetaCyc, so a group may be only a fragment of its pathway.

- 2 Geranylgeranyl diphosphate → PPi + H+ + Prephytoene diphosphate in the cytosol. Geranylgeranyl-diphosphate:geranylgeranyl-diphosphate geranylgeranyltransferase (EC 2.5.1.32, 2.5.1.99), encoded by BELBA_RS04175.
- Prephytoene diphosphate → PPi + H+ + 15-cis-Phytoene in the cytosol. prephytoene diphosphate:geranylgeranyl-diphosphate geranylgeranyltransferase (EC 2.5.1.32), encoded by BELBA_RS04175.
- Prephytoene diphosphate → PPi + H+ + Phytoene in the cytosol. prephytoene diphosphate:geranylgeranyl-diphosphate geranylgeranyltransferase (EC 2.5.1.32), encoded by BELBA_RS04175.